Pathway: DNA replication - Campylobacter jejuni subsp. doylei 269.97
KEGG pathway cjd03030
Organism: Campylobacter jejuni subsp. doylei 269.97 (Prokaryotes > Bacteria > Campylobacterota > Campylobacter)
Projected from a reference pathway through KEGG orthologs, so not all of it need apply to this organism.
Class: Genetic Information Processing > Replication and repair

A complex network of interacting proteins and enzymes is required for DNA replication. Generally, DNA replication follows a multistep enzymatic pathway. At the DNA replication fork, a DNA helicase (DnaB or MCM complex) precedes the DNA synthetic machinery and unwinds the duplex parental DNA in cooperation with the SSB or RPA. On the leading strand, replication occurs continuously in a 5 to 3 direction, whereas on the lagging strand, DNA replication occurs discontinuously by synthesis and joining of short Okazaki fragments. In prokaryotes, the leading strand replication apparatus consists of a DNA polymerase (pol III core), a sliding clamp (beta), and a clamp loader (gamma delta complex). The DNA primase (DnaG) is needed to form RNA primers. Normally, during replication of the lagging-strand DNA template, an RNA primer is removed either by an RNase H or by the 5 to 3 exonuclease activity of DNA pol I, and the DNA ligase joins the Okazaki fragments. In eukaryotes, three DNA polymerases (alpha, delta, and epsilon) have been identified. DNA primase forms a permanent complex with DNA polymerase alpha. PCNA and RFC function as a clamp and a clamp loader. FEN 1 and RNase H1 remove the RNA from the Okazaki fragments and DNA ligase I joins the DNA.

Genes:
- dnaE (JJD26997_1288): DNA polymerase III, alpha subunit [K02337; EC 2.7.7.7]
- dnaX (JJD26997_0571): DNA polymerase III, gamma/tau subunits [K02343; EC 2.7.7.7]
- JJD26997_1085: DNA polymerase III, delta prime subunit-like protein [K02341; EC 2.7.7.7]
- JJD26997_1369: DNA polymerase III [K02340; EC 2.7.7.7]
- dnaN (JJD26997_0002): DNA polymerase III, beta subunit [K02338; EC 2.7.7.7]
- dnaB (JJD26997_1371): replicative DNA helicase [K02314; EC 5.6.2.3]
- JJD26997_0867: putative DNA primase [K02316; EC 2.7.7.101]
- dnaG (JJD26997_1998): DNA primase [K02316; EC 2.7.7.101]
- ssb (JJD26997_0652): single-strand binding protein [K03111]
- JJD26997_0848: single-strand binding protein family [K03111]
- rnhA (JJD26997_1996): RNase H [K03469; EC 3.1.26.4]
- rnhB (JJD26997_0010): ribonuclease HII [K03470; EC 3.1.26.4]
- ligA (JJD26997_1083): DNA ligase, NAD-dependent [K01972; EC 6.5.1.2]
